Membrane Lipid Metabolism in Bacillus subtilis subsp. subtilis str. 168
Subsystem of al1_transposed_filled_constrained (YahyaFarooqi/AntiGEM), a genome-scale metabolic model of Bacillus subtilis subsp. subtilis str. 168. It holds 16 reactions and 10 genes.
The model file names no subsystems; reactions are grouped by the subsystem or pathway that their identifiers have in BiGG, VMH, KEGG or MetaCyc, so a group may be only a fragment of its pathway.

- Acetyl-CoA + Butanoyl-CoA <-> 3-Oxohexanoyl-CoA + CoA in the cytosol. Acetyl-CoA C-acyltransferase (butanoyl-CoA) (r) (EC 2.3.1.9, 2.3.1.16), encoded by fadA.
- 3-Oxohexanoyl-CoA + H+ + NADH -> (S)-3-Hydroxyhexanoyl-CoA + NAD+ in the cytosol. 3-hydroxyacyl-CoA dehydrogenase (3-oxohexanoyl-CoA) (EC 1.1.1.35, 1.1.1.211), encoded by fadN. Closed in the default model.
- (S)-3-Hydroxyhexanoyl-CoA -> H2O + Trans-Hex-2-enoyl-CoA in the cytosol. 3-hydroxyacyl-CoA dehydratase (3-hydroxyhexanoyl-CoA) (EC 4.2.1.17, 4.2.1.74), encoded by fadB or ldeF. Closed in the default model.
- Acetyl-CoA + Hexanoyl-CoA (n-C6:0CoA) <-> 3-Oxooctanoyl-CoA + CoA in the cytosol. Acetyl-CoA C-acyltransferase (hexanoyl-CoA) (r) (EC 2.3.1.9), encoded by fadA.
- 3-Oxooctanoyl-CoA + H+ + NADH -> (S)-3-Hydroxyoctanoyl-CoA + NAD+ in the cytosol. 3-hydroxyacyl-CoA dehydrogenase (3-oxooctanoyl-CoA) (EC 1.1.1.35, 1.1.1.211), encoded by fadN. Closed in the default model.
- (S)-3-Hydroxyoctanoyl-CoA -> H2O + Trans-Oct-2-enoyl-CoA in the cytosol. 3-hydroxyacyl-CoA dehydratase (3-hydroxyoctanoyl-CoA) (EC 4.2.1.17, 4.2.1.74), encoded by ldeF or fadB. Closed in the default model.
- Acetyl-CoA + Octanoyl-CoA (n-C8:0CoA) <-> 3-Oxodecanoyl-CoA + CoA in the cytosol. Acetyl-CoA C-acyltransferase (octanoyl-CoA) (r) (EC 2.3.1.9, 2.3.1.16), encoded by fadA.
- 3-Oxodecanoyl-CoA + H+ + NADH -> (S)-3-Hydroxydecanoyl-CoA + NAD+ in the cytosol. 3-hydroxyacyl-CoA dehydrogenase (3-oxodecanoyl-CoA) (EC 1.1.1.35, 1.1.1.211), encoded by fadN. Closed in the default model.
- (S)-3-Hydroxydecanoyl-CoA -> Trans-Dec-2-enoyl-CoA + H2O in the cytosol. 3-hydroxyacyl-CoA dehydratase (3-hydroxydecanoyl-CoA) (EC 4.2.1.17, 4.2.1.74), encoded by ldeF or fadB. Closed in the default model.
- 2 Acetyl-CoA <-> Acetoacetyl-CoA + CoA in the cytosol. Acetyl-CoA C-acetyltransferase (EC 2.3.1.9), encoded by mmgA.
- Acetyl-CoA + ATP + Bicarbonate -> ADP + H+ + Malonyl CoA + Phosphate in the cytosol. Acetyl-CoA carboxylase (EC 6.4.1.2), encoded by accA and accD and accB and accC and birA.
- 3-Oxododecanoyl-CoA + H+ + NADH -> (S)-3-Hydroxydodecanoyl-CoA + NAD+ in the cytosol. 3-hydroxyacyl-CoA dehydrogenase (3-oxododecanoyl-CoA) (EC 1.1.1.35, 1.1.1.211), encoded by fadN. Closed in the default model.
- 3-Oxotetradecanoyl-CoA + H+ + NADH -> (S)-3-Hydroxytetradecanoyl-CoA + NAD+ in the cytosol. 3-hydroxyacyl-CoA dehydrogenase (3-oxotetradecanoyl-CoA) (EC 1.1.1.35, 1.1.1.211), encoded by fadN. Closed in the default model.
- (S)-3-Hydroxytetradecanoyl-CoA -> H2O + Trans-Tetradec-2-enoyl-CoA in the cytosol. 3-hydroxyacyl-CoA dehydratase (3-hydroxytetradecanoyl-CoA) (EC 4.2.1.17, 4.2.1.74), encoded by ldeF or fadB. Closed in the default model.
- 3-Oxohexadecanoyl-CoA + H+ + NADH -> (S)-3-Hydroxyhexadecanoyl-CoA + NAD+ in the cytosol. 3-hydroxyacyl-CoA dehydrogenase (3-oxohexadecanoyl-CoA) (EC 1.1.1.35, 1.1.1.211), encoded by fadN. Closed in the default model.
- (S)-3-Hydroxyhexadecanoyl-CoA -> H2O + Trans-Hexadec-2-enoyl-CoA in the cytosol. 3-hydroxyacyl-CoA dehydratase (3-hydroxyhexadecanoyl-CoA) (EC 4.2.1.17, 4.2.1.74), encoded by ldeF or fadB. Closed in the default model.

Genes: fadA, mmgA, accA, accD, accB, accC, birA, fadN, fadB, ldeF